One subsystem of Core_model_1_0_0_alpha (Subasree514/Flux_Simulations), a genome-scale metabolic model of an organism or community that the file does not name: 3 reactions.

1. 2.7.7.15-RXN_m
   CTP + PHOSPHORYL-CHOLINE + H+ ⇌ CDP-CHOLINE + PPi  (mitochondrion)

2. RXN-5781:Diacylglycerol cholinephosphotransferase, EC 2.7.8.2
   CDP-CHOLINE [mitochondrion] + 1,2-Diacyl-sn-glycerol [endoplasmic reticulum] → CMP [mitochondrion] + PHOSPHATIDYL-CHOLINE [endoplasmic reticulum] + H+ [mitochondrion]

3. RXN-5643:NIL, EC 2.1.1.103
   N-dimethylethanolamine phosphate + S-ADENOSYLMETHIONINE → ADENOSYL-HOMO-CYS + PHOSPHORYL-CHOLINE + H+  (cytoplasm)

Subsystem: phosphatidylcholine biosynthesis II